AGORA2 Mycobacterium abscessus 3A 0930 S: Aminosugar metabolism
Organism: Mycobacterium abscessus 3A 0930 S
10 reactions and 11 genes.
Reactions are grouped by the subsystem they have in other AGORA2 strains.

- N-acetyl-D-glucosamine 6-phosphate(2-) + H2O -> Acetate + D-Glucosamine 6-phosphate in the cytoplasm. N-Acetylglucosamine-6-Phosphate Deacetylase (EC 3.5.1.25), encoded by HJ92_RS23895. Rhea 22939; KEGG R02059; MetaNetX MNXR95528.
- D-Glucosamine 6-phosphate + H2O -> D-Fructose 6-phosphate + Ammonium in the cytoplasm. Glucosamine-6-Phosphate Deaminase (EC 3.5.99.6), encoded by HJ92_RS23890. Rhea 12175; KEGG R00765; MetaNetX MNXR99905.
- D-Fructose 6-phosphate + L-glutamine -> D-Glucosamine 6-phosphate + L-glutamate in the cytoplasm. Glutamine-Fructose-6-Phosphate Transaminase (EC 2.6.1.16), encoded by 1001719.3.3816.peg. MetaNetX MNXR100107.
- N,N-diacetylchitobiose + H2O <-> 2 N-acetyl-D-glucosamine in the cytoplasm. Hexosaminidase (EC 3.2.1.52), encoded by HJ92_RS03280. MetaNetX MNXR5635.
- N-Acetyl-D-glucosamine 1-phosphate + H+ + UTP -> Diphosphate + UDP-N-acetyl-alpha-D-glucosamine(2-) in the cytoplasm. UDP-N-Acetylglucosamine Diphosphorylase (EC 2.7.7.23), encoded by 1001719.3.731_5_4.peg. MetaNetX MNXR105033.
- UDP-N-acetyl-alpha-D-glucosamine(2-) <-> UDP-N-acetyl-D-mannosamine in the cytoplasm. UDP-N-acetylglucosamine 2-epimerase (EC 5.1.3.14), no gene assigned. MetaNetX MNXR55976.
- UDP-N-acetyl-D-mannosamine + Undecaprenyl diphospho N-acetyl-glucosamine <-> N-Acetyl-beta-D-mannosaminyl-1,4-N-acetyl-D- glucosaminyldiphosphoundecaprenol + H+ + UDP in the cytoplasm. beta-1,4-N-acetylmannosaminyltransferase (EC 2.4.1.187), no gene assigned. MetaNetX MNXR71097.
- UDP-N-acetyl-alpha-D-glucosamine(2-) <-> UDP-N-acetyl-D-galactosamine(2-) in the cytoplasm. UDP-N-Acetylglucosamine 4-Epimerase (EC 5.1.3.7), encoded by HJ92_RS03620 or HJ92_RS05505 or HJ92_RS20870 or HJ92_RS14445. MetaNetX MNXR55978.
- Phosphoenolpyruvate + UDP-N-acetyl-alpha-D-glucosamine(2-) <-> phosphate + UDP-N-acetyl-3-O-(1-carboxyvinyl)-D-glucosamine in the cytoplasm. UDP-N-acetylglucosamine 1-carboxyvinyltransferase (EC 2.5.1.7), encoded by HJ92_RS20325. MetaNetX MNXR55980.
- UDP-D-galactose(2-) -> UDP-D-galacto-1,4-furanose in the cytoplasm. UDPgalactopyranose mutase (EC 5.4.99.9), encoded by HJ92_RS24980. MetaNetX MNXR55999.